One subsystem of KBase model GCF_000014565.1, a genome-scale metabolic model of Rhodococcus jostii RHA1: 3 reactions and 3 genes.
The model file names no subsystems; reactions are grouped by the subsystem or pathway that their identifiers have in BiGG, VMH, KEGG or MetaCyc, so a group may be only a fragment of its pathway.

1. L-lactate reversible transport via proton symport
   H+ [extracellular space] + L-Lactate [extracellular space] <=> H+ [cytosol] + L-Lactate [cytosol]
   Genes: RHA1_RS15700 and RHA1_RS15670

2. D-mannose transport in via proton symport
   H+ [extracellular space] + D-Mannose [extracellular space] <=> H+ [cytosol] + D-Mannose [cytosol]
   Genes: RHA1_RS11555

3. calcium transport in/out via proton antiporter, EC 2.A.19.-.-
   Ca2+ [extracellular space] + H+ [cytosol] => Ca2+ [cytosol] + H+ [extracellular space]

Genes: RHA1_RS15700, RHA1_RS15670, RHA1_RS11555

Subsystem: Transport, extracellular